One subsystem of AGORA2 Enterococcus faecalis T5, a genome-scale metabolic model of Enterococcus faecalis T5, version 2.01: 4 reactions and 6 genes.

1. Citrate Lyase, EC 4.1.3.6
   Citrate -> Acetate + Oxaloacetate  (cytosol)
   Genes: citE [WMS_RS04235] or citF [WMS_RS04230] or citD [WMS_RS04240]
   Rhea 10763; KEGG R00362; MetaNetX MNXR96731

2. Malate Dehydrogenase, EC 1.1.1.299, 1.1.1.37
   L-malate + NAD+ <-> H+ + NADH + Oxaloacetate  (cytosol)
   Genes: 1169293.3.422_38.peg or 1169293.3.593_38.peg
   Rhea 21435; KEGG R00342; MetaNetX MNXR101439

3. fumarate reductase, EC 1.3.99.1
   Fumarate + Ubiquinol-8 -> Ubiquinone-8 + Succinate  (cytosol)

4. succinate dehydrogenase, EC 1.3.5.2
   FAD + Succinate <-> FADH2 + Fumarate  (cytosol)
   Genes: WMS_RS14595
   MetaNetX MNXR82874

Subsystem: Citric acid cycle